Glycolysis/gluconeogenesis in Helicobacter pylori Hp A 4
Subsystem of AGORA2 Helicobacter pylori Hp A 4, a genome-scale metabolic model of Helicobacter pylori Hp A 4, version 2.01. It holds 20 reactions and 19 genes.
Reactions are grouped by the subsystem they have in other AGORA2 strains.

- Ethanol + NAD+ <-> Acetaldehyde + H+ + NADH in the cytoplasm. alcohol dehydrogenase (ethanol) (EC 1.1.1.1, 1.1.1.71), encoded by DV56_RS09560 or DV56_RS05295 or DV56_RS05295 or DV56_RS09560. Rhea 25293; KEGG R00754; MetaNetX MNXR95725.
- D-Glycerate 2-phosphate <-> H2O + Phosphoenolpyruvate in the cytoplasm. Enolase (EC 4.2.1.11), encoded by 992032.3.249_3.peg. Rhea 10167; KEGG R00658; MetaNetX MNXR97932.
- D-Fructose 1,6-bisphosphate <-> Dihydroxyacetone phosphate + Glyceraldehyde 3-phosphate in the cytoplasm. Fructose-Bisphosphate Aldolase (EC 4.1.2.13), encoded by 992032.3.270_5.peg. Rhea 14732; KEGG R01068; MetaNetX MNXR99459.
- Dihydroxyacetone phosphate <-> Glyceraldehyde 3-phosphate in the cytoplasm. Triose-Phosphate Isomerase (EC 5.3.1.1), encoded by 992032.3.293_45.peg. KEGG R01015; MetaNetX MNXR104918.
- Glyceraldehyde 3-phosphate + NAD+ + phosphate <-> 3-Phospho-D-glyceroyl phosphate + H+ + NADH in the cytoplasm. Glyceraldehyde-3-Phosphate Dehydrogenase (EC 1.2.1.12, 1.2.1.59), encoded by 992032.3.1123_11.peg or 992032.3.1449_11.peg. Rhea 10303; KEGG R01061; MetaNetX MNXR100040.
- 3-Phospho-D-glyceroyl phosphate <-> 2,3-bisphosphonato-D-glycerate(5-) + H+ in the cytoplasm. Diphosphoglyceromutase (EC 5.4.2.4), encoded by DV56_RS09040. MetaNetX MNXR97765.
- 3-Phospho-D-glycerate + ATP <-> 3-Phospho-D-glyceroyl phosphate + ADP in the cytoplasm. Phosphoglycerate Kinase (EC 2.7.2.3), encoded by 992032.3.1448_30.peg. Rhea 14804; KEGG R01512; MetaNetX MNXR102538.
- D-Fructose 1,6-bisphosphate + H2O -> D-Fructose 6-phosphate + phosphate in the cytoplasm. Fructose-Bisphosphatase (EC 3.1.3.11), encoded by 992032.3.1473_8.peg. MetaNetX MNXR99465.
- beta-D-glucose 6-phosphate <-> D-Fructose 6-phosphate in the cytoplasm. beta-D-Glucose 6-phosphate ketol-isomerase (EC 5.3.1.9), encoded by DV56_RS08460 or WP_000957629.1. MetaNetX MNXR82946.
- D-Glucose 6-phosphate <-> D-Fructose 6-phosphate in the cytoplasm. Glucose-6-Phosphate Isomerase (EC 5.3.1.9), encoded by 992032.3.1257_27.peg. MetaNetX MNXR102535.
- ATP + D-glucose -> ADP + D-Glucose 6-phosphate + H+ in the cytoplasm. Hexokinase (D-Glucose:ATP) (EC 2.7.1.1, 2.7.1.2), encoded by DV56_RS05300 or WP_001126943.1. Rhea 17828; KEGG R00299; MetaNetX MNXR100612.
- D-Glucose 6-phosphate <-> beta-D-glucose 6-phosphate in the cytoplasm. alpha-D-Glucose 6-phosphate ketol-isomerase (EC 5.3.1.9), encoded by DV56_RS08460 or WP_000957629.1. MetaNetX MNXR69084.
- D-Glucose 1-phosphate <-> D-Glucose 6-phosphate in the cytoplasm. Phosphoglucomutase (EC 5.4.2.2, 5.4.2.5, 5.4.2.8), encoded by DV56_RS09040. KEGG R08639; MetaNetX MNXR102548.
- ATP + beta D-glucose -> ADP + beta-D-glucose 6-phosphate + H+ in the cytoplasm. ATPD-glucose 6-phosphotransferase (EC 2.7.1.1), encoded by WP_001126943.1 or DV56_RS05300. MetaNetX MNXR5673.
- ATP + D-Tagatose 6-phosphate -> ADP + H+ + D-Tagatose 1,6-biphosphate in the cytoplasm. Phosphofructokinase (EC 2.7.1.11), encoded by WP_001876780.1. MetaNetX MNXR4173.
- D-Glycerate 2-phosphate <-> 3-Phospho-D-glycerate in the cytoplasm. Phosphoglycerate Mutase (EC 5.4.2.1, 5.4.2.11, 5.4.2.12), encoded by 992032.3.1178_34.peg. Rhea 15904; KEGG R01518; MetaNetX MNXR102547.
- ATP + H2O + Pyruvate -> AMP + 2 H+ + Phosphoenolpyruvate + phosphate in the cytoplasm. phosphoenolpyruvate synthase (EC 2.7.9.2), encoded by DV56_RS03555 or WP_001269156.1. MetaNetX MNXR4414.
- H+ + lipoamide + Pyruvate -> S-Acetyldihydrolipoamide + CO2 in the cytoplasm. pyruvate dehydrogenase (lipoamide) (EC 1.2.4.1), no gene assigned.
- S-Acetyldihydrolipoamide + CoA <-> Acetyl-CoA + dihydrolipoamide in the cytoplasm. pyruvate dehydrogenase (dihydrolipoamide) reversible (EC 2.3.1.12), no gene assigned. MetaNetX MNXR55828.
- dihydrolipoamide + NAD+ -> H+ + lipoamide + NADH in the cytoplasm. pyruvate dehydrogenase (dihydrolipoamide dehydrogenase) (EC 1.8.1.4), no gene assigned. MetaNetX MNXR55548.

Genes: DV56_RS09560, DV56_RS05295, DV56_RS09040, 992032.3.249_3.peg, 992032.3.270_5.peg, 992032.3.1473_8.peg, DV56_RS08460, WP_000957629.1, 992032.3.1123_11.peg, 992032.3.1449_11.peg, DV56_RS05300, WP_001126943.1, WP_001876780.1, 992032.3.1257_27.peg, 992032.3.1448_30.peg, 992032.3.1178_34.peg, DV56_RS03555, WP_001269156.1, 992032.3.293_45.peg